One subsystem of humanGEM (SysBioChalmers/EnzymeConstrained_humanModels), a genome-scale metabolic model of Homo sapiens: 3 reactions and 5 genes.

1. Methionine Synthase, EC 2.1.1.13
   5-methyl-THF + selenohomocysteine → H+ + THF + selenomethionine  (nucleus)

2. Methionine Synthase, EC 2.1.1.13
   5-methyl-THF + selenohomocysteine → H+ + selenomethionine + THF  (endoplasmic reticulum)

3. Flavin-Containing Monooxygenase, EC 1.14.13.8
   H+ + NADPH + O2 + selenomethionine → H2O + NADP+ + selenomethionine-se-oxide  (endoplasmic reticulum)
   Genes: FMO3 or FMO1 or FMO4 or FMO2 or FMO5

Genes: FMO3, FMO1, FMO4, FMO2, FMO5

Subsystem: Metabolism of Other Amino Acids